A KEGG organism pathway
Organism: Helicobacter pylori Aklavik117 (Prokaryotes > Bacteria > Campylobacterota > Helicobacter)
Genes are placed on KEGG's reference pathway by orthology. The organism may not use every step.

Reaction sequence 1 (genes listed for only part of it):
1) CO2 + D-Ribulose 1,5-bisphosphate => 3-Phospho-D-glycerate. Reaction R00024. No gene is listed for this step.
2) 3-Phospho-D-glycerate => 3-Phospho-D-glyceroyl phosphate. ATP + 3-Phospho-D-glycerate <=> ADP + 3-Phospho-D-glyceroyl phosphate (R01512, EC 2.7.2.3). Catalysed by phosphoglycerate kinase: pgk (HPAKL117_06400).
3) 3-Phospho-D-glyceroyl phosphate => D-Glyceraldehyde 3-phosphate. D-Glyceraldehyde 3-phosphate + Orthophosphate + NAD+ <=> 3-Phospho-D-glyceroyl phosphate + NADH + H+ (R01061, EC 1.2.1.12). Catalysed by glyceraldehyde 3-phosphate dehydrogenase (phosphorylating): HPAKL117_06405, HPAKL117_04400.
4) D-Glyceraldehyde 3-phosphate <=> Glycerone phosphate (R01015, EC 5.3.1.1). Catalysed by triosephosphate isomerase (TIM): tpiA (HPAKL117_00965).
5) D-Glyceraldehyde 3-phosphate + Glycerone phosphate => D-Fructose 1,6-bisphosphate. D-Fructose 1,6-bisphosphate <=> Glycerone phosphate + D-Glyceraldehyde 3-phosphate (R01068, EC 4.1.2.13). Catalysed by fructose-bisphosphate aldolase, class II: HPAKL117_00880.
6) D-Fructose 1,6-bisphosphate => D-Fructose 6-phosphate. D-Fructose 1,6-bisphosphate + H2O <=> D-Fructose 6-phosphate + Orthophosphate (R00762, EC 3.1.3.11). Catalysed by fructose-1,6-bisphosphatase I: HPAKL117_07475.
7) D-Fructose 6-phosphate + D-Glyceraldehyde 3-phosphate <=> D-Erythrose 4-phosphate + D-Xylulose 5-phosphate (R01067, EC 2.2.1.1). Catalysed by transketolase: HPAKL117_01755.
8) D-Erythrose 4-phosphate + Glycerone phosphate => Sedoheptulose 1,7-bisphosphate. Sedoheptulose 1,7-bisphosphate <=> Glycerone phosphate + D-Erythrose 4-phosphate (R01829, EC 4.1.2.13). Catalysed by fructose-bisphosphate aldolase, class II: HPAKL117_00880.
9) From the product of step 7: D-Erythrose 4-phosphate + D-Fructose 6-phosphate => Sedoheptulose 7-phosphate + D-Glyceraldehyde 3-phosphate. Sedoheptulose 7-phosphate + D-Glyceraldehyde 3-phosphate <=> D-Erythrose 4-phosphate + D-Fructose 6-phosphate (R08575, EC 2.2.1.2). Catalysed by transaldolase: HPAKL117_07185.
10) From the product of step 8: Sedoheptulose 1,7-bisphosphate => Sedoheptulose 7-phosphate. Reaction R01845. No gene is listed for this step.
11) Sedoheptulose 7-phosphate + D-Glyceraldehyde 3-phosphate <=> D-Ribose 5-phosphate + D-Xylulose 5-phosphate (R01641, EC 2.2.1.1). Catalysed by transketolase: HPAKL117_01755.
12) D-Ribose 5-phosphate <=> D-Ribulose 5-phosphate (R01056, EC 5.3.1.6). Catalysed by ribose 5-phosphate isomerase B: HPAKL117_02710.
13) From the product of step 11: D-Xylulose 5-phosphate => D-Ribulose 5-phosphate. D-Ribulose 5-phosphate <=> D-Xylulose 5-phosphate (R01529, EC 5.1.3.1). Catalysed by ribulose-phosphate 3-epimerase: HPAKL117_07480.
14) D-Ribulose 5-phosphate => D-Ribulose 1,5-bisphosphate. Reaction R01523. No gene is listed for this step.

The pathway described above: Carbon fixation in photosynthetic organisms - Helicobacter pylori Aklavik117
KEGG pathway hpya00710
Class: Metabolism > Energy metabolism
